Pyruvate metabolism in Bacteroides thetaiotaomicron
Subsystem of Bacteroides_thetaiotaomicron_VPI_5482&Escherichia_coli_str_K_12_substr_MG1655 (Aruldoss-Immanuel/Community_model), a genome-scale metabolic model of Bacteroides thetaiotaomicron. It holds 38 reactions and 56 genes.

reaction | equation | compartment | EC | gene rule | PMID
ALCD19_org1: alcohol dehydrogenase (glycerol) | D-Glyceraldehyde + H+ + NADH <-> Glycerol + NAD+ | c org1 | - | 6666666.58896.peg.4716_org1 or 6666666.58896.peg.3861_org1 | -
D_LACD_org1: D-Lactate dehydrogenase irreversible | 2 Ferricytochrome c + (R)-lactate -> 2 Ferrocytochrome C + 2 H+ + pyruvate | c org1 | - | 6666666.58896.peg.1677_org1 | -
LDH_D_org1: D-Lactate Dehydrogenase | (R)-lactate + NAD+ <-> H+ + NADH + pyruvate | c org1 | - | 6666666.58896.peg.1677_org1 | -
PFL_org1: pyruvate formate lyase | CoA + pyruvate -> Acetyl-CoA + Formate | c org1 | - | (6666666.58896.peg.3153_org1 or 6666666.58896.peg.5043_org1) or (6666666.58896.peg.1109_org1 or 6666666.58896.peg.3154_org1 or 6666666.58896.peg.5042_org1) | -
ACCOACL_org1: Acetyl-CoA:carbon-dioxide ligase (ADP-forming) | Acetyl-CoA + Carboxybiotin-carboxyl-carrier protein -> Holocarboxylase (biotin covalent bound to Lys residue of apoC) + Malonyl-CoA | c org1 | - | (6666666.58896.peg.1544_org1 or 6666666.58896.peg.2050_org1) and (6666666.58896.peg.1544_org1 or 6666666.58896.peg.2050_org1) | -
POR4_org1: Pyruvate-flavodoxin oxidoreductase (EC 1.2.7.-) | Acetyl-CoA + CO2 + Reduced ferredoxin <-> CoA + Oxidized ferredoxin + H+ + pyruvate | c org1 | - | 6666666.58896.peg.1860_org1 | -
POX_org1: pyruvate oxidase | H2O + pyruvate + Ubiquinone-8 -> acetate + CO2 + Ubiquinol-8 | c org1 | - | 6666666.58896.peg.1944_org1 or 6666666.58896.peg.1942_org1 | -
ACKr_org1: acetate kinase | acetate + ATP <-> Acetyl phosphate + ADP | c org1 | - | 6666666.58896.peg.3941_org1 | -
PTAr_org1: phosphotransacetylase | Acetyl-CoA + phosphate <-> Acetyl phosphate + CoA | c org1 | - | 6666666.58896.peg.3940_org1 | -
LCADi_org1: Lactaldehyde Dehydrogenase | H2O + (S)-lactaldehyde + NAD+ -> 2 H+ + (S)-lactate + NADH | c org1 | - | 226186.12.peg.3829_org1 | -
LDH_D2_org1: D-lactate dehydrogenase | (R)-lactate + Ubiquinone-8 -> pyruvate + Ubiquinol-8 | c org1 | - | 6666666.58896.peg.1677_org1 | -
ME2_org1: Malic Enzyme (NADP) | (S)-malate(2-) + NADP+ -> CO2 + NADPH + pyruvate | c org1 | - | 6666666.58896.peg.2105_org1 | -
MGSA_org1: Methylglyoxal Synthase | Dihydroxyacetone phosphate -> methylglyoxal + phosphate | c org1 | - | 6666666.58896.peg.2311_org1 or 6666666.58896.peg.1158_org1 | -
LGTHL_org1: Lactoylglutathione Lyase | Reduced glutathione + methylglyoxal -> (R)-S-lactoylglutathionate(1-) | c org1 | - | 6666666.58896.peg.1682_org1 | -
ACALD_org2: acetaldehyde dehydrogenase (acetylating) | acetaldehyde + CoA + NAD+ <-> Acetyl-CoA + H+ + NADH | c org2 | - | 511145.12.peg.1290_org2 | -
ACCOACL_org2: Acetyl-CoA:carbon-dioxide ligase (ADP-forming) | Acetyl-CoA + Carboxybiotin-carboxyl-carrier protein -> Holocarboxylase (biotin covalent bound to Lys residue of apoC) + Malonyl-CoA | c org2 | - | 511145.12.peg.192_org2 and 511145.12.peg.2411_org2 | -
POR4_org2: Pyruvate-flavodoxin oxidoreductase (EC 1.2.7.-) | Acetyl-CoA + CO2 + Reduced ferredoxin <-> CoA + Oxidized ferredoxin + H+ + pyruvate | c org2 | - | 511145.12.peg.1440_org2 | -
LDH_D_org2: D-Lactate Dehydrogenase | (R)-lactate + NAD+ <-> H+ + NADH + pyruvate | c org2 | - | 511145.12.peg.1443_org2 or 511145.12.peg.2214_org2 | -
PFL_org2: pyruvate formate lyase | CoA + pyruvate -> Acetyl-CoA + Formate | c org2 | - | 511145.12.peg.2682_org2 or 511145.12.peg.3208_org2 or (511145.12.peg.4072_org2 and 511145.12.peg.4073_org2) or (511145.12.peg.850_org2 and 511145.12.peg.851_org2) or (511145.12.peg.933_org2 and 511145.12.peg.934_org2) | -
PTAr_org2: phosphotransacetylase | Acetyl-CoA + phosphate <-> Acetyl phosphate + CoA | c org2 | - | 511145.12.peg.2392_org2 | -
ACKr_org2: acetate kinase | acetate + ATP <-> Acetyl phosphate + ADP | c org2 | - | 511145.12.peg.2391_org2 or 511145.12.peg.3209_org2 | -
ACYP_2_org2: acylphosphatase (2) | Acetyl phosphate + H2O -> acetate + H+ + phosphate | c org2 | - | 511145.12.peg.1003_org2 | -
FHL_org2: Formate-hydrogen lyase | Formate + H+ -> CO2 + Hydrogen | c org2 | - | - | -
POX_org2: pyruvate oxidase | H2O + pyruvate + Ubiquinone-8 -> acetate + CO2 + Ubiquinol-8 | c org2 | - | 511145.12.peg.900_org2 | -
AKGS_org2: 2-Oxogluterate synthase | CO2 + NADH + Succinyl-CoA -> 2-Oxoglutarate + CoA + NAD+ | c org2 | - | 511145.12.peg.756_org2 and 511145.12.peg.757_org2 | -
ALCD19_org2: alcohol dehydrogenase (glycerol) | D-Glyceraldehyde + H+ + NADH <-> Glycerol + NAD+ | c org2 | - | 511145.12.peg.1290_org2 or 511145.12.peg.1545_org2 or 511145.12.peg.332_org2 or 511145.12.peg.3705_org2 or 511145.12.peg.4400_org2 | -
LCADi_org2: Lactaldehyde Dehydrogenase | H2O + (S)-lactaldehyde + NAD+ -> 2 H+ + (S)-lactate + NADH | c org2 | - | 511145.12.peg.1478_org2 or 511145.12.peg.3704_org2 | -
L_LACD_org2: L-Lactate dehydrogenase, irreversible | 2 Ferricytochrome c + (S)-lactate -> 2 Ferrocytochrome C + 2 H+ + pyruvate | c org2 | - | 511145.12.peg.3724_org2 | -
L_LACD2_org2: L-Lactate dehydrogenase (ubiquinone) | (S)-lactate + Ubiquinone-8 -> pyruvate + Ubiquinol-8 | c org2 | - | 511145.12.peg.3724_org2 | -
L_LACD3_org2: L-Lactate dehydrogenase (menaquinone) | (S)-lactate + Menaquinone 8 -> Menaquinol 8 + pyruvate | c org2 | - | 511145.12.peg.3724_org2 | -
ME2_org2: Malic Enzyme (NADP) | (S)-malate(2-) + NADP+ -> CO2 + NADPH + pyruvate | c org2 | - | 511145.12.peg.2557_org2 | -
PPCr_org2: phosphoenolpyruvate carboxylase, reversible | H+ + Oxaloacetate + phosphate <-> CO2 + H2O + Phosphoenolpyruvate | c org2 | - | 511145.12.peg.4077_org2 | -
DHAPT_org2: Dihydroxyacetone phosphotransferase | glycerone + Phosphoenolpyruvate -> Dihydroxyacetone phosphate + pyruvate | c org2 | - | 511145.12.peg.1245_org2 and 511145.12.peg.1246_org2 and 511145.12.peg.1247_org2 | -
MGSA_org2: Methylglyoxal Synthase | Dihydroxyacetone phosphate -> methylglyoxal + phosphate | c org2 | - | 511145.12.peg.997_org2 | -
LGTHL_org2: Lactoylglutathione Lyase | Reduced glutathione + methylglyoxal -> (R)-S-lactoylglutathionate(1-) | c org2 | - | 511145.12.peg.1722_org2 | -
GLYOX_org2: Hydroxyacylglutathione Hydrolase | H2O + (R)-S-lactoylglutathionate(1-) -> Reduced glutathione + H+ + (R)-lactate | c org2 | - | 511145.12.peg.214_org2 | -
D_LACD_org2: D-Lactate dehydrogenase irreversible | 2 Ferricytochrome c + (R)-lactate -> 2 Ferrocytochrome C + 2 H+ + pyruvate | c org2 | - | 511145.12.peg.1443_org2 or 511145.12.peg.2214_org2 | -
LDH_D2_org2: D-lactate dehydrogenase | (R)-lactate + Ubiquinone-8 -> pyruvate + Ubiquinol-8 | c org2 | - | 511145.12.peg.1443_org2 or 511145.12.peg.2214_org2 | -

Genes: 6666666.58896.peg.1544_org1, 6666666.58896.peg.2050_org1, 6666666.58896.peg.3941_org1, 6666666.58896.peg.4716_org1, 6666666.58896.peg.3861_org1, 6666666.58896.peg.1677_org1, 226186.12.peg.3829_org1, 6666666.58896.peg.1682_org1, 6666666.58896.peg.2105_org1, 6666666.58896.peg.2311_org1, 6666666.58896.peg.1158_org1, 6666666.58896.peg.3153_org1, 6666666.58896.peg.5043_org1, 6666666.58896.peg.1109_org1, 6666666.58896.peg.3154_org1, 6666666.58896.peg.5042_org1, 6666666.58896.peg.1860_org1, 6666666.58896.peg.1944_org1, 6666666.58896.peg.1942_org1, 6666666.58896.peg.3940_org1, 511145.12.peg.1290_org2, 511145.12.peg.192_org2, 511145.12.peg.2411_org2, 511145.12.peg.2391_org2, 511145.12.peg.3209_org2, 511145.12.peg.1003_org2, 511145.12.peg.756_org2, 511145.12.peg.757_org2, 511145.12.peg.1545_org2, 511145.12.peg.332_org2, 511145.12.peg.3705_org2, 511145.12.peg.4400_org2, 511145.12.peg.1245_org2, 511145.12.peg.1246_org2, 511145.12.peg.1247_org2, 511145.12.peg.1443_org2, 511145.12.peg.2214_org2, 511145.12.peg.214_org2, 511145.12.peg.1478_org2, 511145.12.peg.3704_org2, 511145.12.peg.1722_org2, 511145.12.peg.3724_org2, 511145.12.peg.2557_org2, 511145.12.peg.997_org2, 511145.12.peg.2682_org2, 511145.12.peg.3208_org2, 511145.12.peg.4072_org2, 511145.12.peg.4073_org2, 511145.12.peg.850_org2, 511145.12.peg.851_org2, 511145.12.peg.933_org2, 511145.12.peg.934_org2, 511145.12.peg.1440_org2, 511145.12.peg.900_org2, 511145.12.peg.4077_org2, 511145.12.peg.2392_org2